A KEGG organism pathway
Organism: Ligilactobacillus salivarius UCC118 (Prokaryotes > Bacteria > Bacilli > Ligilactobacillus)
Derived from the reference map by orthology, which does not show that the pathway is active here.

## Reactions
Pyruvate => (S)-2-Acetolactate. (S)-2-Acetolactate + CO2 <=> 2 Pyruvate (R00226, EC 2.2.1.6). Catalysed by acetolactate synthase I/II/III large subunit: LSL_0186.
3-Methyl-2-oxobutanoic acid => L-Valine. L-Valine + 2-Oxoglutarate <=> 3-Methyl-2-oxobutanoic acid + L-Glutamate (R01214, EC 2.6.1.42). Catalysed by branched-chain amino acid aminotransferase: ilvE (LSL_0063).
2-Oxobutanoate => (S)-2-Aceto-2-hydroxybutanoate. Pyruvate + 2-Oxobutanoate <=> (S)-2-Aceto-2-hydroxybutanoate + CO2 (R08648, EC 2.2.1.6). Catalysed by acetolactate synthase I/II/III large subunit: LSL_0186.
(S)-3-Methyl-2-oxopentanoic acid => L-Isoleucine. L-Isoleucine + 2-Oxoglutarate <=> (S)-3-Methyl-2-oxopentanoic acid + L-Glutamate (R02199, EC 2.6.1.42). Catalysed by branched-chain amino acid aminotransferase: ilvE.
L-Leucine <=> 4-Methyl-2-oxopentanoate. L-Leucine + 2-Oxoglutarate <=> 4-Methyl-2-oxopentanoate + L-Glutamate (R01090, EC 2.6.1.42). Catalysed by branched-chain amino acid aminotransferase: ilvE.

This pathway is Valine, leucine and isoleucine biosynthesis - Ligilactobacillus salivarius UCC118.
KEGG pathway lsl00290
Class: Metabolism > Amino acid metabolism
